One subsystem of KBase model GCF_000816345.1, a genome-scale metabolic model of Campylobacter volucris LMG 24379: 12 reactions and 6 genes.
The model file names no subsystems; reactions are grouped by the subsystem or pathway that their identifiers have in BiGG, VMH, KEGG or MetaCyc, so a group may be only a fragment of its pathway.

- NADPH + H+ + 1-Hydroxy-2-methyl-2-butenyl 4-diphosphate -> H2O + NADP + DMAPP in the cytosol. dimethyallyl diphosphate:NADP+ oxidoreductase (EC 1.17.1.2), encoded by CVOL_RS05865.
- Isopentenyldiphosphate + DMAPP -> PPi + H+ + Geranyldiphosphate in the cytosol. Dimethylallyl-diphosphate:isopentenyl-diphosphate (EC 2.5.1.1), encoded by CVOL_RS00555.
- Isopentenyldiphosphate + Geranyldiphosphate -> PPi + H+ + Farnesyldiphosphate in the cytosol. Geranyl-diphosphate:isopentenyl-diphosphate geranyltrans-transferase (EC 2.5.1.10), encoded by CVOL_RS00555.
- 8 Isopentenyldiphosphate + Farnesyldiphosphate <-> 8 PPi + 8 H+ + Bactoprenyl diphosphate in the cytosol. Undecaprenyl diphosphate synthase (EC 2.5.1.31), encoded by CVOL_RS04780.
- 3 Isopentenyldiphosphate + Farnesyldiphosphate -> 3 PPi + 3 H+ + all-trans-Hexaprenyl diphosphate in the cytosol. (2E,6E)-farnesyl-diphosphate:isopentenyl-diphosphate farnesyltranstransferase (adding 3 isopentenyl units) (EC 2.5.1.83), no gene assigned.
- NADP + 2-C-methyl-D-erythritol4-phosphate <-> NADPH + H+ + 1-deoxy-D-xylulose5-phosphate in the cytosol. 1-Deoxy-D-xylulose-5-phosphate isomeroreductase (EC 1.1.1.267), encoded by CVOL_RS07610.
- NADH + H+ + 1-Hydroxy-2-methyl-2-butenyl 4-diphosphate -> H2O + NAD + DMAPP in the cytosol. 1-hydroxy-2-methyl-2-(E)-butenyl 4-diphosphate reductase (dmpp) (EC 1.17.1.2), encoded by CVOL_RS05865.
- NADH + H+ + 1-Hydroxy-2-methyl-2-butenyl 4-diphosphate -> H2O + NAD + Isopentenyldiphosphate in the cytosol. isopentenyl-diphosphate:NAD+ oxidoreductase (EC 1.17.1.2), encoded by CVOL_RS05865.
- CTP + 2-C-methyl-D-erythritol4-phosphate <-> PPi + 4--cytidine5-diphospho-2-C-methyl-D-erythritol in the cytosol. CTP: 2-C-Methyl-D-erythritol 4-phosphate cytidylyltransferase (EC 2.7.7.60), encoded by CVOL_RS01190.
- ATP + 4--cytidine5-diphospho-2-C-methyl-D-erythritol <-> ADP + H+ + 2-phospho-4--cytidine5-diphospho-2-C-methyl-D-erythritol in the cytosol. ATP:4-(Cytidine 5'-diphospho)-2-C-methyl-D-erythritol 2-phosphotransferase (EC 2.7.1.148), encoded by CVOL_RS05180.
- 2-phospho-4--cytidine5-diphospho-2-C-methyl-D-erythritol <-> CMP + 2-C-methyl-D-erythritol2-4-cyclodiphosphate in the cytosol. 2-Phospho-4-(cytidine 5'-diphospho)-2-C-methyl-D-erythritol CMP-lyase (cyclizing) (EC 4.6.1.12), encoded by CVOL_RS01190.
- NADPH + H+ + 1-Hydroxy-2-methyl-2-butenyl 4-diphosphate -> H2O + NADP + Isopentenyldiphosphate in the cytosol. isopentenyl-diphosphate:NAD(P)+ oxidoreductase (EC 1.17.1.2), encoded by CVOL_RS05865.

Genes: CVOL_RS05865, CVOL_RS07610, CVOL_RS01190, CVOL_RS05180, CVOL_RS00555, CVOL_RS04780

Subsystem: Terpenoid backbone biosynthesis